A KEGG organism pathway
Organism: Burkholderia sp. JP2-270 (Prokaryotes > Bacteria > Betaproteobacteria > Burkholderia)
The steps and any description are KEGG's general ones. This genome's genes are matched to them by orthology.

Interactions and regulation (reference wiring, genes placed by orthology)
- Key: -> activation, -| inhibition, => induced expression, =| repressed expression, --- binding, -+- dissociation, ..> indirect effect, -/- lost interaction, ... state change.
- DM992_13830 [qseC]/DM992_23560 [qseC]/DM992_26675 [qseC] -> DM992_26670 [qseB]/DM992_13835 [qseB]/DM992_23555 [qseB]; DM992_40690 [kdpE] group (DM992_40690 [kdpE], DM992_08630 [kdpE], DM992_29325 [kdpE], DM992_39760 [kdpE]) (phosphorylation)
- DM992_26670 [qseB]/DM992_13835 [qseB]/DM992_23555 [qseB] => DM992_03030 [flhD]; DM992_03025 [flhC]
- DM992_14965 [expR] => DM992_14965 [expR]
- DM992_14965 [expR] =| DM992_14965 [expR]
- DM992_30915 [rhlI] is linked to DM992_30925 [solR] via N-Octanoyl-L-homoserine lactone
- DM992_30925 [solR] => DM992_30915 [rhlI]; DM992_35965 [cciI]; DM992_35970 [cciR]
- DM992_30925 [solR] ..> DM992_33475 [zmpA]; DM992_23000 [zmpB]; DM992_33835 [aidA]/DM992_33840 [aidA]; DM992_27170 [bcl] group (DM992_27170 [bcl], DM992_33845 [bcl], DM992_27160 [bcl], DM992_27165 [bcl])
- DM992_35965 [cciI] is linked to DM992_35970 [cciR] via N-Hexanoyl-L-homoserine lactone
- DM992_35970 [cciR] =| DM992_30915 [rhlI]; DM992_35965 [cciI]; DM992_35970 [cciR]
- DM992_35970 [cciR] ..> DM992_33475 [zmpA]; DM992_23000 [zmpB]; DM992_33835 [aidA]/DM992_33840 [aidA]; DM992_27170 [bcl] group
- DM992_28410 [rpfF] is linked to DM992_28405 [gmr] via cis-2-Dodecenoic acid
- DM992_28405 [gmr] ..> DM992_33475 [zmpA]; DM992_23000 [zmpB]; DM992_33835 [aidA]/DM992_33840 [aidA]; DM992_27170 [bcl] group
- DM992_07385 [crp] => DM992_06975 [zur]
- DM992_30925 [solR] => DM992_15560 [qsmR]; DM992_33405 [toxJ]/DM992_33410 [toxJ]
- DM992_33405 [toxJ]/DM992_33410 [toxJ] => ribA; ribD; DM992_38315 [mexH]; DM992_38320 [mexI]; DM992_06935 [oprM] group (DM992_06935 [oprM], DM992_13060 [oprM], DM992_22370 [oprM], DM992_25060 [oprM], DM992_12305 [oprM])
- DM992_15560 [qsmR] => DM992_03025 [flhC]; DM992_03030 [flhD]

Genes
- DM992_33460: quorum-sensing autoinducer synthase [K10915; EC 2.3.-.-]
- DM992_11605: RNA-binding protein Hfq [K03666]
- hfq (DM992_13540): RNA chaperone Hfq [K03666]
- DM992_01395: anthranilate synthase component I [K01657; EC 4.1.3.27]
- DM992_01400: aminodeoxychorismate/anthranilate synthase component II [K01658; EC 4.1.3.27]
- DM992_30915: acyl-homoserine-lactone synthase [K13061; EC 2.3.1.184]
- DM992_23195: alpha/beta hydrolase [K18100; EC 2.4.1.-]
- DM992_23185: glycosyltransferase [K18101; EC 2.4.1.-]
- DM992_23175: glycosyltransferase family 2 protein [K12990; EC 2.4.1.-]
- DM992_37140: glycosyltransferase family 2 protein [K12990; EC 2.4.1.-]
- DM992_22170: 3-deoxy-7-phosphoheptulonate synthase [K01626; EC 2.5.1.54]
- DM992_25010: hypothetical protein [K01626; EC 2.5.1.54]
- DM992_25020: 3-deoxy-7-phosphoheptulonate synthase [K01626; EC 2.5.1.54]
- DM992_25560: 3-deoxy-7-phosphoheptulonate synthase [K01626; EC 2.5.1.54]
- DM992_00315: 3-deoxy-7-phosphoheptulonate synthase [K01626; EC 2.5.1.54]
- DM992_13830: HAMP domain-containing protein [K07645; EC 2.7.13.3]
- DM992_23560: hypothetical protein [K07645; EC 2.7.13.3]
- DM992_26675: two-component sensor histidine kinase [K07645; EC 2.7.13.3]
- DM992_26670: DNA-binding response regulator [K07666]
- DM992_13835: DNA-binding response regulator [K07666]
- DM992_23555: DNA-binding response regulator [K07666]
- DM992_03030: flagellar transcriptional regulator FlhD [K02403]
- DM992_03025: flagellar transcriptional regulator FlhC [K02402]
- DM992_40690: DNA-binding response regulator [K07667]
- DM992_08630: two-component system response regulator KdpE [K07667]
- DM992_29325: DNA-binding response regulator [K07667]
- DM992_39760: DNA-binding response regulator [K07667]
- DM992_40825: type IV secretion system protein [K20531]
- DM992_12670: ABC transporter substrate-binding protein [K02055]
- DM992_15390: ABC transporter substrate-binding protein [K02055]
- DM992_17930: ABC transporter substrate-binding protein [K02055]
- DM992_24930: iron ABC transporter substrate-binding protein [K02055]
- DM992_28825: ABC transporter substrate-binding protein [K02055]
- DM992_30445: ABC transporter substrate-binding protein [K02055]
- DM992_32330: spermidine/putrescine ABC transporter substrate-binding protein [K02055]
- DM992_12655: ABC transporter permease [K02053]
- DM992_15395: ABC transporter permease [K02053]
- DM992_15400: ABC transporter permease [K02053]
- DM992_17940: ABC transporter permease [K02053]
- DM992_24925: ABC transporter permease [K02053]
- DM992_24940: ABC transporter permease [K02053]
- DM992_28845: ABC transporter permease [K02053]
- DM992_30455: ABC transporter permease [K02053]
- DM992_12660: ABC transporter permease [K02054]
- DM992_17935: ABC transporter permease [K02054]
- DM992_28850: ABC transporter permease [K02054]
- DM992_30450: ABC transporter permease [K02054]
- DM992_12665: spermidine/putrescine ABC transporter ATP-binding protein [K02052]
- DM992_15405: ABC transporter ATP-binding protein [K02052]
- DM992_17945: polyamine ABC transporter ATP-binding protein [K02052]
- DM992_24935: ABC transporter ATP-binding protein [K02052]
- DM992_28855: Fe3+/spermidine/putrescine ABC transporter ATP-binding protein [K02052]
- DM992_30440: Fe3+/spermidine/putrescine ABC transporter ATP-binding protein [K02052]
- DM992_07720: branched-chain amino acid ABC transporter substrate-binding protein [K01999]
- DM992_08775: branched-chain amino acid ABC transporter substrate-binding protein [K01999]
- DM992_15740: branched-chain amino acid ABC transporter substrate-binding protein [K01999]
- DM992_18460: branched-chain amino acid ABC transporter substrate-binding protein [K01999]
- DM992_19820: branched-chain amino acid ABC transporter substrate-binding protein [K01999]
- DM992_22730: leucine ABC transporter subunit substrate-binding protein LivK [K01999]
- DM992_24215: branched-chain amino acid ABC transporter substrate-binding protein [K01999]
- DM992_27140: branched-chain amino acid ABC transporter substrate-binding protein [K01999]
- DM992_28060: branched-chain amino acid ABC transporter substrate-binding protein [K01999]
- DM992_28635: ABC transporter substrate-binding protein [K01999]
- DM992_34810: branched-chain amino acid ABC transporter substrate-binding protein [K01999]
- DM992_35010: branched-chain amino acid ABC transporter substrate-binding protein [K01999]
- DM992_02885: branched-chain amino acid ABC transporter substrate-binding protein [K01999]
- DM992_03335: branched-chain amino acid ABC transporter substrate-binding protein [K01999]
- DM992_03470: branched-chain amino acid ABC transporter substrate-binding protein [K01999]
- DM992_03490: ABC transporter permease [K01999]
- DM992_37115: ABC transporter substrate-binding protein [K01999]
- DM992_37280: branched-chain amino acid ABC transporter substrate-binding protein [K01999]
- DM992_39070: branched-chain amino acid ABC transporter substrate-binding protein [K01999]
- DM992_07615: branched-chain amino acid ABC transporter permease [K01997]
- DM992_14425: branched-chain amino acid ABC transporter permease [K01997]
- DM992_22725: high-affinity branched-chain amino acid ABC transporter permease LivH [K01997]
- DM992_28640: ABC transporter permease [K01997, K01998]
- DM992_34805: branched-chain amino acid ABC transporter permease [K01997]
- DM992_03465: branched-chain amino acid ABC transporter permease [K01997]
- DM992_03485: branched-chain amino acid ABC transporter permease [K01997]
- DM992_37110: branched-chain amino acid ABC transporter permease [K01997]
- DM992_07620: ABC transporter ATP-binding protein [K01998]
- livM (DM992_22720): high-affinity branched-chain amino acid ABC transporter permease LivM [K01998]
- DM992_34800: branched-chain amino acid ABC transporter permease [K01998]
- DM992_03460: metal-dependent hydrolase [K01995, K01998]
- DM992_03480: branched-chain amino acid ABC transporter permease [K01998]
- DM992_37105: branched-chain amino acid ABC transporter permease [K01998]
- DM992_14420: branched-chain amino acid ABC transporter permease [K01998]
- DM992_07625: ABC transporter ATP-binding protein [K01995]
- DM992_14415: ABC transporter ATP-binding protein [K01995]
- livG (DM992_22715): high-affinity branched-chain amino acid ABC transporter ATP-binding protein LivG [K01995]
- DM992_28645: ABC transporter ATP-binding protein [K01995]
- DM992_34795: ABC transporter ATP-binding protein [K01995]
- DM992_03500: ABC transporter ATP-binding protein [K01995]
- DM992_37100: ABC transporter ATP-binding protein [K01995]
- DM992_07630: ABC transporter ATP-binding protein [K01996]
- DM992_14410: ABC transporter ATP-binding protein [K01996]
- livF (DM992_22710): ABC transporter ATP-binding protein [K01996]
- DM992_28650: ABC transporter ATP-binding protein [K01996]
- DM992_34790: ABC transporter ATP-binding protein [K01996]
- DM992_03455: ABC transporter ATP-binding protein [K01996]
- DM992_03495: ABC transporter ATP-binding protein [K01996]
- DM992_37095: ABC transporter ATP-binding protein [K01996]
- DM992_14965: LuxR family transcriptional regulator [K19734]
- DM992_30925: LuxR family transcriptional regulator [K19666]
- DM992_35965: N-acyl homoserine lactone synthase [K20250; EC 2.3.1.184]
- DM992_35970: LuxR family transcriptional regulator [K19731]
- DM992_28410: enoyl-CoA hydratase [K13816]
- DM992_28405: cyclic di-GMP phosphodiesterase [K14051; EC 3.1.4.52]
- DM992_33475: M4 family peptidase [K20273]
- DM992_23000: peptidase [K20274]
- DM992_33835: inclusion body protein [K20275]
- DM992_33840: inclusion body protein [K20275]
- DM992_27170: hypothetical protein [K20277]
- DM992_33845: hypothetical protein [K20277]
- DM992_27160: fucose-binding lectin II [K20277]
- DM992_27165: fucose-binding lectin II [K20277]
- DM992_13525: long-chain fatty acid--CoA ligase [K01897; EC 6.2.1.3]
- DM992_01290: long-chain fatty acid--CoA ligase [K01897; EC 6.2.1.3]
- DM992_36775: long-chain-fatty-acid--CoA ligase [K01897; EC 6.2.1.3]
- DM992_40265: AMP-dependent synthetase [K01897; EC 6.2.1.3]
- DM992_07165: AMP-binding protein [K01897; EC 6.2.1.3]
- DM992_07385: Crp/Fnr family transcriptional regulator [K10914]
- DM992_06975: transcriptional repressor [K09823]
- DM992_15560: IclR family transcriptional regulator [K20329]
- DM992_33405: LuxR family transcriptional regulator [K20330]
- DM992_33410: LuxR family transcriptional regulator [K20330]
- ribA (DM992_20855): GTP cyclohydrolase II [K01497; EC 3.5.4.25]
- ribD (DM992_16865): bifunctional diaminohydroxyphosphoribosylaminopyrimidine deaminase/5-amino-6-(5-phosphoribosylamino)uracil reductase RibD [K11752; EC 3.5.4.26, 1.1.1.193]
- DM992_38315: efflux transporter periplasmic adaptor subunit [K18306]
- DM992_38320: multidrug efflux protein [K18307]
- DM992_06935: multidrug transporter [K18139]
- DM992_13060: multidrug transporter [K18139]
- DM992_22370: multidrug transporter [K18139]
- DM992_25060: multidrug transporter [K18139]
- DM992_12305: RND transporter [K18139]
- DM992_25280: peptide ABC transporter substrate-binding protein [K15580]
- oppB (DM992_25275): ABC transporter permease subunit [K15581]
- DM992_25270: ABC transporter permease subunit [K15582]
- oppD (DM992_25265): ABC transporter ATP-binding protein [K15583]
- DM992_25260: peptide ABC transporter ATP-binding protein [K10823]
- DM992_31700: ABC transporter substrate-binding protein [K02035]
- DM992_31740: ABC transporter substrate-binding protein [K02035]
- DM992_34145: ABC transporter substrate-binding protein [K02035]
- DM992_31695: ABC transporter permease [K02033]
- DM992_34140: ABC transporter permease [K02033]
- DM992_31690: D,D-dipeptide ABC transporter permease [K02034]
- DM992_34135: ABC transporter permease [K02034]
- DM992_31685: ABC transporter ATP-binding protein [K02031]
- DM992_34130: ABC transporter [K02031, K02032]
- DM992_31680: ABC transporter ATP-binding protein [K02032]
- DM992_03960: membrane protein insertase YidC [K03217]
- DM992_31865: peptidase S8 [K14645; EC 3.4.21.-]
- DM992_02455: preprotein translocase subunit SecE [K03073]
- DM992_08805: preprotein translocase subunit SecG [K03075]
- DM992_02280: preprotein translocase subunit SecY [K03076]
- DM992_00390: preprotein translocase subunit YajC [K03210]
- DM992_01180: preprotein translocase subunit SecA [K03070; EC 7.4.2.8]
- DM992_05835: signal recognition particle-docking protein FtsY [K03110]
- DM992_05600: protein-export protein SecB [K03071]
- DM992_01055: signal recognition particle protein [K03106; EC 3.6.5.4]
- DM992_15730: phospholipase C, phosphocholine-specific [K01114; EC 3.1.4.3]
- DM992_18525: phospholipase [K01114; EC 3.1.4.3]
- DM992_23720: phospholipase C, phosphocholine-specific [K01114; EC 3.1.4.3]
- DM992_25235: phospholipase C, phosphocholine-specific [K01114; EC 3.1.4.3]
- DM992_32605: phosphoesterase [K01114; EC 3.1.4.3]
- DM992_04055: phospholipase C, phosphocholine-specific [K01114; EC 3.1.4.3]

Compounds on the reference map, across all species
Oxygen; Orthophosphate; Sulfate; Succinate semialdehyde; 4-Aminobutanoate; L-Noradrenaline; L-Adrenaline; L-Fucose; N-Butyryl-L-homoserine lactone; N-(3-Oxooctanoyl)homoserine lactone; N-Heptanoylhomoserine lactone; N-(3-Hydroxy-7-cis-tetradecenoyl)homoserine lactone; 2-Heptyl-3-hydroxy-quinolone; AI-2; 3',5'-Cyclic diGMP; CAI-1; N-Acyl-L-homoserine lactone; cis-11-Methyl-2-dodecenoic acid; 2-Heptyl-4(1H)-quinolone; N-(4-Coumaroyl)-L-homoserine lactone; (4S)-4-Hydroxy-5-phosphooxypentane-2,3-dione; N-(3-Hydroxybutanoyl)-L-homoserine lactone; N-Hexanoyl-L-homoserine lactone; N-(3-Oxohexanoyl)-L-homoserine lactone; N-Octanoyl-L-homoserine lactone; N-3-Hydroxyoctanoyl-L-homoserine lactone; N-3-Oxo-dodecanoyl-L-homoserine lactone; cis-2-Dodecenoic acid; AIP-1; CSP; CSP; Blp; SHP2; SHP3; cCF10; iCF10; cAD1; iAD1; ComX pheromone; PhrA pentapeptide; PhrC pentapeptide; PhrE pentapeptide; PhrF pentapeptide; PhrG pentapeptide; PhrH pentapeptide; PhrK pentapeptide; NprX peptide; PapR peptide; AIP-2; AIP-3; AIP-4; AgrD peptide; AgrD1 peptide; GBAP; R-THMF

The pathway described above: Quorum sensing - Burkholderia sp. JP2-270
KEGG pathway burk02024
Class: Cellular Processes > Cellular community - prokaryotes

Quorum sensing (QS) is a regulatory system that allows bacteria to share information about cell density and adjust gene expression accordingly. All QS bacteria produce and release chemical signal molecules called autoinducers (AIs) that increase in concentration as a function of cell density. The most commonly studied AIs belong to one of the following three categories: acylated homoserine lactones, also referred to as AI-1, used by Gram-negative bacteria; peptide signals, used by Gram-positive bacteria; and AI-2, used by both Gram-negative and Gram-positive bacteria. QS can be divided into at least 4 steps: production of AIs by the bacterial cell; release of AIs, either actively or passively, into the surrounding environment; recognition of AIs by specific receptors; and leading to changes in gene regulation once they exceed a threshold concentration. The processes controlled by QS include virulence, competence, conjugation, antibiotic production, motility, sporulation, and biofilm formation.

Related pathways
- Flagellar assembly
